One subsystem of CA (cumbof/muODE), a genome-scale metabolic model of an organism or community that the file does not name: 9 reactions and 2 genes.

reaction | equation | compartment | EC | gene rule | PMID
(3R)-3-Hydroxyacyl-CoA:NADP+ oxidoreductase | NADP + (R)-3-Hydroxyacyl-CoA ⇌ H+ + NADPH + 3-Oxoacyl-CoA | cytosol | 1.1.1.36 | - | -
3_Hydroxybutyryl_CoA_reductase | NAD + M_3_Hydroxybutyryl_CoA ⇌ 2 H+ + NADH + Acetoacetyl-CoA | cytosol | 1.1.1.36 | AAVN02000003_1_46 or AAVN02000007_1_64 | -
(R)-3-Hydroxybutanoyl-CoA:NADP+ oxidoreductase | H+ + NADPH + Acetoacetyl-CoA → NADP + (R)-3-Hydroxybutanoyl-CoA | cytosol | 1.1.1.36 | AAVN02000003_1_46 or AAVN02000007_1_64 | -
(S)-3-Hydroxybutanoyl-CoA:NADP+ oxidoreductase | 2 H+ + NADPH + Acetoacetyl-CoA → NADP + 3-Hydroxybutanoyl-CoA | cytosol | 1.1.1.36 | AAVN02000003_1_46 or AAVN02000007_1_64 | -
(3R)-3-Hydroxyacyl-CoA:NADP+ oxidoreductase | H+ + NADPH + 3-Oxodecanoyl-CoA ⇌ NADP + (R)-Hydroxydecanoyl-CoA | cytosol | 1.1.1.36 | AAVN02000003_1_46 or AAVN02000007_1_64 | -
(R)-Hydroxyacyl-CoA:NADP oxidoreductase | H+ + NADPH + 3-Oxododecanoyl-CoA ⇌ NADP + (R)-3-Hydroxydodecanoyl-CoA | cytosol | 1.1.1.36 | AAVN02000003_1_46 or AAVN02000007_1_64 | -
(3R)-3-Hydroxyacyl-CoA:NADP+ oxidoreductase | H+ + NADPH + 3-Oxotetradecanoyl-CoA ⇌ NADP + (R)-3-hydroxytetradecanoyl-coa | cytosol | 1.1.1.36 | AAVN02000003_1_46 or AAVN02000007_1_64 | -
(3R)-3-Hydroxyacyl-CoA:NADP+ oxidoreductase | H+ + NADPH + 3-Oxohexanoyl-CoA ⇌ NADP + (R)-Hydroxyhexanoyl-CoA | cytosol | 1.1.1.36 | AAVN02000003_1_46 or AAVN02000007_1_64 | -
(3R)-3-Hydroxyacyl-CoA:NADP+ oxidoreductase | H+ + NADPH + 3-Oxooctanoyl-CoA ⇌ NADP + (R)-Hydroxyoctanoyl-CoA | cytosol | 1.1.1.36 | AAVN02000003_1_46 or AAVN02000007_1_64 | -

Genes: AAVN02000003_1_46, AAVN02000007_1_64

Subsystem: polyhydroxybutanoate biosynthesis